A KEGG organism pathway
Organism: Lactobacillus helveticus DPC 4571 (Prokaryotes > Bacteria > Bacilli > Lactobacillus)
Projected from a reference pathway through KEGG orthologs, so not all of it need apply to this organism.

Reaction sequence 1 (genes listed for only part of it):
1) 5-Phospho-alpha-D-ribose 1-diphosphate + L-Glutamine => 5-Phosphoribosylamine. 5-Phosphoribosylamine + Diphosphate + L-Glutamate <=> L-Glutamine + 5-Phospho-alpha-D-ribose 1-diphosphate + H2O (R01072, EC 2.4.2.14). Catalysed by amidophosphoribosyltransferase: lhv_1528.
2) 5-Phosphoribosylamine => 5'-Phosphoribosylglycinamide. ATP + 5-Phosphoribosylamine + Glycine <=> ADP + Orthophosphate + 5'-Phosphoribosylglycinamide (R04144, EC 6.3.4.13). Catalysed by phosphoribosylamine---glycine ligase: lhv_1525, lhv_1625.
3) 5'-Phosphoribosylglycinamide => 5'-Phosphoribosyl-N-formylglycinamide. Reaction R04325 or R06974. No gene is listed for this step.
4) 5'-Phosphoribosyl-N-formylglycinamide => 2-(Formamido)-N1-(5'-phosphoribosyl)acetamidine. ATP + 5'-Phosphoribosyl-N-formylglycinamide + L-Glutamine + H2O <=> ADP + Orthophosphate + 2-(Formamido)-N1-(5'-phosphoribosyl)acetamidine + L-Glutamate (R04463, EC 6.3.5.3). Catalysed by phosphoribosylformylglycinamidine synthase subunit PurS: lhv_1531; phosphoribosylformylglycinamidine synthase subunit PurQ / glutaminase: lhv_1530; phosphoribosylformylglycinamidine synthase subunit PurL: lhv_1529.
5) 2-(Formamido)-N1-(5'-phosphoribosyl)acetamidine => Aminoimidazole ribotide. ATP + 2-(Formamido)-N1-(5'-phosphoribosyl)acetamidine <=> ADP + Orthophosphate + Aminoimidazole ribotide (R04208, EC 6.3.3.1). Catalysed by phosphoribosylformylglycinamidine cyclo-ligase: lhv_1527.
6) Aminoimidazole ribotide => 5-Carboxyamino-1-(5-phospho-D-ribosyl)imidazole. ATP + Aminoimidazole ribotide + HCO3- <=> ADP + Orthophosphate + 5-Carboxyamino-1-(5-phospho-D-ribosyl)imidazole (R07404, EC 6.3.4.18). Catalysed by 5-(carboxyamino)imidazole ribonucleotide synthase: lhv_1533.
7) 5-Carboxyamino-1-(5-phospho-D-ribosyl)imidazole <=> 1-(5-Phospho-D-ribosyl)-5-amino-4-imidazolecarboxylate (R07405, EC 5.4.99.18). Catalysed by 5-(carboxyamino)imidazole ribonucleotide mutase: lhv_1534.
8) 1-(5-Phospho-D-ribosyl)-5-amino-4-imidazolecarboxylate <=> 1-(5'-Phosphoribosyl)-5-amino-4-(N-succinocarboxamide)-imidazole. ATP + 1-(5-Phospho-D-ribosyl)-5-amino-4-imidazolecarboxylate + L-Aspartate <=> ADP + Orthophosphate + 1-(5'-Phosphoribosyl)-5-amino-4-(N-succinocarboxamide)-imidazole (R04591, EC 6.3.2.6). Catalysed by phosphoribosylaminoimidazole-succinocarboxamide synthase: lhv_1532.
9) 1-(5'-Phosphoribosyl)-5-amino-4-(N-succinocarboxamide)-imidazole <=> 1-(5'-Phosphoribosyl)-5-amino-4-imidazolecarboxamide. 1-(5'-Phosphoribosyl)-5-amino-4-(N-succinocarboxamide)-imidazole <=> Fumarate + 1-(5'-Phosphoribosyl)-5-amino-4-imidazolecarboxamide (R04559, EC 4.3.2.2). Catalysed by adenylosuccinate lyase: lhv_2029.
10) 1-(5'-Phosphoribosyl)-5-amino-4-imidazolecarboxamide => 1-(5'-Phosphoribosyl)-5-formamido-4-imidazolecarboxamide. 10-Formyltetrahydrofolate + 1-(5'-Phosphoribosyl)-5-amino-4-imidazolecarboxamide <=> Tetrahydrofolate + 1-(5'-Phosphoribosyl)-5-formamido-4-imidazolecarboxamide (R04560, EC 2.1.2.3). Catalysed by phosphoribosylaminoimidazolecarboxamide formyltransferase / IMP cyclohydrolase: lhv_1526.
11) 1-(5'-Phosphoribosyl)-5-formamido-4-imidazolecarboxamide <=> IMP. IMP + H2O <=> 1-(5'-Phosphoribosyl)-5-formamido-4-imidazolecarboxamide (R01127, EC 3.5.4.10). Catalysed by phosphoribosylaminoimidazolecarboxamide formyltransferase / IMP cyclohydrolase: lhv_1526.

Reaction sequence 2 (genes listed for only part of it):
1) IMP => Xanthosine 5'-phosphate. IMP + NAD+ + H2O <=> Xanthosine 5'-phosphate + NADH + H+ (R01130, EC 1.1.1.205). Catalysed by IMP dehydrogenase: lhv_0216.
2) Xanthosine 5'-phosphate => GMP. ATP + Xanthosine 5'-phosphate + Ammonia <=> AMP + Diphosphate + GMP (R01230, EC 6.3.5.2). Catalysed by GMP synthase (glutamine-hydrolysing): lhv_0258. Alternatively: ATP + Xanthosine 5'-phosphate + L-Glutamine + H2O <=> AMP + Diphosphate + GMP + L-Glutamate (R01231, EC 6.3.5.2). Catalysed by GMP synthase (glutamine-hydrolysing): lhv_0258.
3) GMP <=> GDP. ATP + GMP <=> ADP + GDP (R00332, EC 2.7.4.8). Catalysed by guanylate kinase: lhv_1408, lhv_1817.
4) GDP <=> GTP. Reaction R00330. No gene is listed for this step.

Reaction sequence 3 (genes listed for only part of it):
1) IMP => N6-(1,2-Dicarboxyethyl)-AMP. GTP + IMP + L-Aspartate <=> GDP + Orthophosphate + N6-(1,2-Dicarboxyethyl)-AMP (R01135, EC 6.3.4.4). Catalysed by adenylosuccinate synthase: lhv_2030.
2) N6-(1,2-Dicarboxyethyl)-AMP => AMP. N6-(1,2-Dicarboxyethyl)-AMP <=> Fumarate + AMP (R01083, EC 4.3.2.2). Catalysed by adenylosuccinate lyase: lhv_2029.
3) AMP <=> ADP. ATP + AMP <=> 2 ADP (R00127, EC 2.7.4.3). Catalysed by adenylate kinase: lhv_0333.
4) ADP <=> ATP. Reaction R00331. No gene is listed for this step.

Further reactions:
Adenosine => Inosine. Adenosine + H2O <=> Inosine + Ammonia (R01560, EC 3.5.4.4). Catalysed by adenosine deaminase: lhv_1760.
D-Ribose 5-phosphate => 5-Phospho-alpha-D-ribose 1-diphosphate. ATP + D-Ribose 5-phosphate <=> AMP + 5-Phospho-alpha-D-ribose 1-diphosphate (R01049, EC 2.7.6.1). Catalysed by ribose-phosphate pyrophosphokinase: lhv_0137, lhv_0240.
1-(5'-Phosphoribosyl)-5-amino-4-imidazolecarboxamide <=> 5-Amino-4-imidazolecarboxyamide. 1-(5'-Phosphoribosyl)-5-amino-4-imidazolecarboxamide + Diphosphate <=> 5-Amino-4-imidazolecarboxyamide + 5-Phospho-alpha-D-ribose 1-diphosphate (R04378, EC 2.4.2.7). Catalysed by adenine phosphoribosyltransferase: lhv_1328.
Hypoxanthine => IMP. IMP + Diphosphate <=> Hypoxanthine + 5-Phospho-alpha-D-ribose 1-diphosphate (R01132, EC 2.4.2.8). Catalysed by hypoxanthine phosphoribosyltransferase: lhv_0646, lhv_1180.
Deoxyadenosine => dAMP. ATP + Deoxyadenosine <=> ADP + dAMP (R02089, EC 2.7.1.76). Catalysed by deoxyadenosine kinase: lhv_2079.
dAMP <=> dADP. ATP + dAMP <=> ADP + dADP (R01547, EC 2.7.4.3). Catalysed by adenylate kinase: lhv_0333.
Deoxyadenosine => Deoxyinosine. Deoxyadenosine + H2O <=> Deoxyinosine + Ammonia (R02556, EC 3.5.4.4). Catalysed by adenosine deaminase: lhv_1760.
AMP <=> Adenine. AMP + Diphosphate <=> Adenine + 5-Phospho-alpha-D-ribose 1-diphosphate (R00190, EC 2.4.2.7). Catalysed by adenine phosphoribosyltransferase: lhv_1328.
Xanthine => Xanthosine 5'-phosphate. Xanthosine 5'-phosphate + Diphosphate <=> Xanthine + 5-Phospho-alpha-D-ribose 1-diphosphate (R02142, EC 2.4.2.22, 2.4.2.8). Catalysed by hypoxanthine phosphoribosyltransferase: lhv_0646, lhv_1180; xanthine phosphoribosyltransferase: lhv_0253.
P1,P4-Bis(5'-adenosyl)tetraphosphate => ADP. P1,P4-Bis(5'-adenosyl)tetraphosphate + H2O <=> 2 ADP (R00125, EC 3.6.1.41). Catalysed by bis(5'-nucleosyl)-tetraphosphatase (symmetrical): lhv_1592.
ADP => dADP. dADP + Thioredoxin disulfide + H2O <=> Thioredoxin + ADP (R02017, EC 1.17.4.1). Catalysed by ribonucleoside-diphosphate reductase alpha chain: lhv_1898; ribonucleoside-diphosphate reductase beta chain: lhv_1900.
P1,P4-Bis(5'-adenosyl)tetraphosphate => ATP. P1,P4-Bis(5'-adenosyl)tetraphosphate + H2O <=> ATP + AMP (R00184, EC 3.6.1.17). Catalysed by bis(5'-nucleosidyl)-tetraphosphatase: lhv_0501.
ATP => dATP. dATP + Thioredoxin disulfide + H2O <=> ATP + Thioredoxin (R02014, EC 1.17.4.2). Catalysed by ribonucleoside-triphosphate reductase (thioredoxin): lhv_0042.
ATP => dATP. ATP + Formate <=> dATP + CO2 + H2O (R11634, EC 1.1.98.6). Catalysed by ribonucleoside-triphosphate reductase (formate): lhv_0169.
GMP => IMP. IMP + Ammonia + NADP+ <=> GMP + NADPH + H+ (R01134, EC 1.7.1.7). Catalysed by GMP reductase: lhv_2031.
Guanine => GMP. GMP + Diphosphate <=> Guanine + 5-Phospho-alpha-D-ribose 1-diphosphate (R01229, EC 2.4.2.22, 2.4.2.8). Catalysed by hypoxanthine phosphoribosyltransferase: lhv_0646, lhv_1180; xanthine phosphoribosyltransferase: lhv_0253.
GDP => dGDP. dGDP + Thioredoxin disulfide + H2O <=> GDP + Thioredoxin (R02019, EC 1.17.4.1). Catalysed by ribonucleoside-diphosphate reductase alpha chain: lhv_1898; ribonucleoside-diphosphate reductase beta chain: lhv_1900.
dGTP => dGMP. dGTP + H2O <=> dGMP + Diphosphate (R01855, EC 3.6.1.-). Catalysed by XTP/dITP diphosphohydrolase: lhv_0450, lhv_1133.
Deoxyguanosine <=> dGMP. ATP + Deoxyguanosine <=> ADP + dGMP (R01967, EC 2.7.1.113). Catalysed by deoxyguanosine kinase: lhv_2080.
dGMP <=> dGDP. ATP + dGMP <=> ADP + dGDP (R02090, EC 2.7.4.8). Catalysed by guanylate kinase: lhv_1408, lhv_1817.
N6-Succino-2-amino-2'-deoxyadenylate => dZMP. N6-Succino-2-amino-2'-deoxyadenylate <=> dZMP + Fumarate (R12851, EC 4.3.2.2). Catalysed by adenylosuccinate lyase: lhv_2029.
dZMP => dZDP. dZMP + ATP <=> dZDP + ADP (R12852, EC 2.7.4.8). Catalysed by guanylate kinase: lhv_1408, lhv_1817.
GTP => Guanosine 3'-diphosphate 5'-triphosphate. ATP + GTP <=> AMP + Guanosine 3'-diphosphate 5'-triphosphate (R00429, EC 2.7.6.5). Catalysed by GTP diphosphokinase / guanosine-3',5'-bis(diphosphate) 3'-diphosphatase: lhv_1011; GTP pyrophosphokinase: lhv_0693.
Guanosine 3',5'-bis(diphosphate) <=> GDP. Guanosine 3',5'-bis(diphosphate) + H2O <=> GDP + Diphosphate (R00336, EC 3.1.7.2). Catalysed by GTP diphosphokinase / guanosine-3',5'-bis(diphosphate) 3'-diphosphatase: lhv_1011.
GTP => P1,P4-Bis(5'-guanosyl) tetraphosphate. P1,P4-Bis(5'-guanosyl) tetraphosphate + H2O <=> GTP + GMP (R01232, EC 3.6.1.17). Catalysed by bis(5'-nucleosidyl)-tetraphosphatase: lhv_0501.
GTP => dGTP. dGTP + Thioredoxin disulfide + H2O <=> GTP + Thioredoxin (R02020, EC 1.17.4.2). Catalysed by ribonucleoside-triphosphate reductase (thioredoxin): lhv_0042.
GTP => dGTP. GTP + Formate <=> dGTP + CO2 + H2O (R11633, EC 1.1.98.6). Catalysed by ribonucleoside-triphosphate reductase (formate): lhv_0169.
ITP => IMP. ITP + H2O <=> IMP + Diphosphate (R00720, EC 3.6.1.66). Catalysed by XTP/dITP diphosphohydrolase: lhv_0450, lhv_1133.
ADP-ribose => D-Ribose 5-phosphate. ADP-ribose + H2O <=> AMP + D-Ribose 5-phosphate (R01054, EC 3.6.1.13, 3.6.1.-). Catalysed by ADP-ribose diphosphatase: lhv_0865.
alpha-D-Ribose 1-phosphate <=> D-Ribose 5-phosphate (R01057, EC 5.4.2.2). Catalysed by phosphoglucomutase: lhv_0728.
P1,P4-Bis(5'-xanthosyl) tetraphosphate => XTP. P1,P4-Bis(5'-xanthosyl) tetraphosphate + H2O <=> XTP + Xanthosine 5'-phosphate (R02805, EC 3.6.1.17). Catalysed by bis(5'-nucleosidyl)-tetraphosphatase: lhv_0501.
XTP => Xanthosine 5'-phosphate. XTP + H2O <=> Xanthosine 5'-phosphate + Diphosphate (R02720, EC 3.6.1.66). Catalysed by XTP/dITP diphosphohydrolase: lhv_0450, lhv_1133.
dITP => 2'-Deoxyinosine 5'-phosphate. dITP + H2O <=> 2'-Deoxyinosine 5'-phosphate + Diphosphate (R03531, EC 3.6.1.66). Catalysed by XTP/dITP diphosphohydrolase: lhv_0450, lhv_1133.
2',3'-Cyclic AMP => 3'-AMP. 2',3'-Cyclic AMP + H2O <=> 3'-AMP (R03537, EC 3.1.4.16). Catalysed by 2',3'-cyclic-nucleotide 2'-phosphodiesterase / 3'-nucleotidase: lhv_1047.
3'-AMP => Adenosine. 3'-AMP + H2O <=> Adenosine + Orthophosphate (R01562, EC 3.1.3.6). Catalysed by 2',3'-cyclic-nucleotide 2'-phosphodiesterase / 3'-nucleotidase: lhv_1047.
2',3'-Cyclic GMP => Guanosine 3'-phosphate. 2',3'-Cyclic GMP + H2O <=> Guanosine 3'-phosphate (R05135, EC 3.1.4.16). Catalysed by 2',3'-cyclic-nucleotide 2'-phosphodiesterase / 3'-nucleotidase: lhv_1047.
Guanosine 3'-phosphate => Guanosine. Guanosine 3'-phosphate + H2O <=> Guanosine + Orthophosphate (R02148, EC 3.1.3.6). Catalysed by 2',3'-cyclic-nucleotide 2'-phosphodiesterase / 3'-nucleotidase: lhv_1047.

The pathway described above: Purine metabolism - Lactobacillus helveticus DPC 4571
KEGG pathway lhe00230
Class: Metabolism > Nucleotide metabolism

Modules complete in this genome:
PRPP biosynthesis, ribose-5P => PRPP (M00005)
